Cysteine and methionine metabolism in an organism or community that the file does not name
Subsystem of TBE6-bin-03_model_KBase_model (celawson87/reverseEcology), a genome-scale metabolic model of an organism or community that the file does not name. It holds 8 reactions and 11 genes.
The model file names no subsystems; reactions are grouped by the subsystem or pathway that their identifiers have in BiGG, VMH, KEGG or MetaCyc, so a group may be only a fragment of its pathway.

1. O3 acetyl L serine hydrogen sulfide 2 amino 2 carboxyethyltransferase, EC 2.5.1.47, 2.5.1.65
   H2S + O-Acetyl-L-serine => Acetate + L-Cysteine  (cytosol_0)
   Genes: TBE6-bin-03.genome.CDS.2196

2. Acetyl-CoA:L-homoserine O-acetyltransferase, EC 2.3.1.31
   Acetyl-CoA + L-Homoserine => CoA + O-Acetyl-L-homoserine  (cytosol_0)
   Genes: TBE6-bin-03.genome.CDS.380 or TBE6-bin-03.genome.CDS.1654

3. 3-Mercaptolactate:NAD+ oxidoreductase, EC 1.1.1.27
   NAD + 3-Mercaptolactate <=> NADH + H+ + Mercaptopyruvate  (cytosol_0)
   Genes: TBE6-bin-03.genome.CDS.1591

4. 3-Mercaptopyruvate:cyanide sulfurtransferase, EC 2.8.1.2
   Sulfite + Mercaptopyruvate <=> Pyruvate + H2S2O3  (cytosol_0)
   Genes: TBE6-bin-03.genome.CDS.1397 or TBE6-bin-03.genome.CDS.1528

5. S-Adenosyl-L-homocysteine hydrolase, EC 3.3.1.1
   H2O + S-Adenosyl-homocysteine <=> Homocysteine + Adenosine  (cytosol_0)
   Genes: TBE6-bin-03.genome.CDS.1856 or TBE6-bin-03.genome.CDS.2475

6. 5-Methyltetrahydrofolate:L-homocysteine S-methyltransferase, EC 2.1.1.13
   Homocysteine + 5-Methyltetrahydrofolate <=> L-Methionine + Tetrahydrofolate  (cytosol_0)
   Genes: TBE6-bin-03.genome.CDS.1810

7. ATP L methionine S adenosyltransferase, EC 2.5.1.6
   H2O + ATP + L-Methionine => Phosphate + PPi + S-Adenosyl-L-methionine + H+  (cytosol_0)
   Genes: TBE6-bin-03.genome.CDS.2476

8. L-methionine:oxidized-thioredoxin S-oxidoreductase, EC 1.8.4.13, 1.8.4.14
   H2O + L-Methionine + trdox <=> L-Methionine S-oxide + trdrd  (cytosol_0)
   Genes: TBE6-bin-03.genome.CDS.2120